AGORA2 Enterococcus faecium E1613: Propanoate metabolism
Organism: Enterococcus faecium E1613
4 reactions and 5 genes.

1. Acetoacetyl Coenzyme A:Acetate Coa-Transferase, EC 6.2.1.16
   Acetoacetate + ATP + Coenzyme A => Acetoacetyl-CoA + AMP + Diphosphate  (cytosol)
   Genes: unknown gene and (OII_RS20610 or OII_RS20615)

2. 2-Oxobutanoate formate lyase, EC 2.3.1.54
   2-Oxobutanoate + Coenzyme A => Formate + Propanoyl-CoA  (cytosol)
   Genes: OII_RS09580

3. Phosphate acetyltransferase, EC 2.3.1.8
   hydrogenphosphate + Propanoyl-CoA => Coenzyme A + Propanoyl phosphate  (cytosol)
   Genes: OII_RS13895

4. Propionate kinase, EC 2.7.2.1
   ADP + Propanoyl phosphate <=> ATP + Propionate  (cytosol)
   Genes: OII_RS18695